Proteasome - Halanaeroarchaeum sulfurireducens M27-SA2
KEGG pathway hsf03050
Organism: Halanaeroarchaeum sulfurireducens M27-SA2 (Prokaryotes > Archaea > Methanobacteriota > Halanaeroarchaeum)
Derived from the reference map by orthology, which does not show that the pathway is active here.
Class: Genetic Information Processing > Folding, sorting and degradation

[Genes]
- HLASA_0170: proteasome-activating nucleotidase [K03420]
- HLASA_0761: proteasome-activating nucleotidase [K03420]
- psmA1 (HLASA_0522): proteasome subunit alpha [K03432; EC 3.4.25.1]
- psmA2 (HLASA_1587): proteasome subunit alpha [K03432; EC 3.4.25.1]
- psmB1 (HLASA_0523): proteasome subunit beta [K03433; EC 3.4.25.1]
- psmB2 (HLASA_1494): proteasome subunit beta [K03433; EC 3.4.25.1]
